Biosynthesis of amino acids - Acinetobacter baumannii TYTH-1
KEGG pathway abh01230
Organism: Acinetobacter baumannii TYTH-1 (Prokaryotes > Bacteria > other Gammaproteobacteria > Acinetobacter)
Projected from a reference pathway through KEGG orthologs, so not all of it need apply to this organism.
Class: Pathway map

[Valine/isoleucine biosynthesis, pyruvate => valine / 2-oxobutanoate => isoleucine (module M00019, complete in this genome)]
1. Pyruvate => (S)-2-Acetolactate. (S)-2-Acetolactate + CO2 <=> 2 Pyruvate (R00226, EC 2.2.1.6). Catalysed by acetolactate synthase I/II/III large subunit: M3Q_1256, M3Q_795; acetolactate synthase I/III small subunit: M3Q_796.
2. (S)-2-Acetolactate <=> 3-Hydroxy-3-methyl-2-oxobutanoic acid (R05071, EC 1.1.1.86). Catalysed by ketol-acid reductoisomerase: M3Q_797.
3. 3-Hydroxy-3-methyl-2-oxobutanoic acid => (R)-2,3-Dihydroxy-3-methylbutanoate. (R)-2,3-Dihydroxy-3-methylbutanoate + NADP+ <=> 3-Hydroxy-3-methyl-2-oxobutanoic acid + NADPH + H+ (R04440, EC 1.1.1.86). Catalysed by ketol-acid reductoisomerase: M3Q_797.
Alternative to steps 2-3: (S)-2-Acetolactate => (R)-2,3-Dihydroxy-3-methylbutanoate. (R)-2,3-Dihydroxy-3-methylbutanoate + NADP+ <=> (S)-2-Acetolactate + NADPH + H+ (R04439, EC 1.1.1.86). Catalysed by ketol-acid reductoisomerase: M3Q_797.
4. (R)-2,3-Dihydroxy-3-methylbutanoate => 3-Methyl-2-oxobutanoic acid. (R)-2,3-Dihydroxy-3-methylbutanoate <=> 3-Methyl-2-oxobutanoic acid + H2O (R04441, EC 4.2.1.9). Catalysed by dihydroxy-acid dehydratase: M3Q_197.
5. 3-Methyl-2-oxobutanoic acid <=> L-Valine. L-Valine + 2-Oxoglutarate <=> 3-Methyl-2-oxobutanoic acid + L-Glutamate (R01214, EC 2.6.1.42). Catalysed by branched-chain amino acid aminotransferase: M3Q_3392.
6. New starting compound: 2-Oxobutanoate => (S)-2-Aceto-2-hydroxybutanoate. Pyruvate + 2-Oxobutanoate <=> (S)-2-Aceto-2-hydroxybutanoate + CO2 (R08648, EC 2.2.1.6). Catalysed by acetolactate synthase I/II/III large subunit: M3Q_1256, M3Q_795; acetolactate synthase I/III small subunit: M3Q_796.
7. (S)-2-Aceto-2-hydroxybutanoate <=> (R)-3-Hydroxy-3-methyl-2-oxopentanoate (R05069, EC 1.1.1.86). Catalysed by ketol-acid reductoisomerase: M3Q_797.
8. (R)-3-Hydroxy-3-methyl-2-oxopentanoate => (R)-2,3-Dihydroxy-3-methylpentanoate. (R)-2,3-Dihydroxy-3-methylpentanoate + NADP+ <=> (R)-3-Hydroxy-3-methyl-2-oxopentanoate + NADPH + H+ (R05068, EC 1.1.1.86). Catalysed by ketol-acid reductoisomerase: M3Q_797.
9. (R)-2,3-Dihydroxy-3-methylpentanoate => (S)-3-Methyl-2-oxopentanoic acid. (R)-2,3-Dihydroxy-3-methylpentanoate <=> (S)-3-Methyl-2-oxopentanoic acid + H2O (R05070, EC 4.2.1.9). Catalysed by dihydroxy-acid dehydratase: M3Q_197.
10. (S)-3-Methyl-2-oxopentanoic acid <=> L-Isoleucine. L-Isoleucine + 2-Oxoglutarate <=> (S)-3-Methyl-2-oxopentanoic acid + L-Glutamate (R02199, EC 2.6.1.42). Catalysed by branched-chain amino acid aminotransferase: M3Q_3392.

[Lysine biosynthesis, succinyl-DAP pathway, aspartate => lysine (module M00016, complete in this genome)]
1. L-Aspartate => 4-Phospho-L-aspartate. ATP + L-Aspartate <=> ADP + 4-Phospho-L-aspartate (R00480, EC 2.7.2.4). Catalysed by aspartate kinase: M3Q_1530.
2. 4-Phospho-L-aspartate => L-Aspartate 4-semialdehyde. L-Aspartate 4-semialdehyde + Orthophosphate + NADP+ <=> 4-Phospho-L-aspartate + NADPH + H+ (R02291, EC 1.2.1.11). Catalysed by aspartate-semialdehyde dehydrogenase: M3Q_682.
3. L-Aspartate 4-semialdehyde => (2S,4S)-4-Hydroxy-2,3,4,5-tetrahydrodipicolinate. L-Aspartate 4-semialdehyde + Pyruvate <=> (2S,4S)-4-Hydroxy-2,3,4,5-tetrahydrodipicolinate + H2O (R10147, EC 4.3.3.7). Catalysed by 4-hydroxy-tetrahydrodipicolinate synthase: M3Q_1208, M3Q_163, M3Q_419, M3Q_438.
4. (2S,4S)-4-Hydroxy-2,3,4,5-tetrahydrodipicolinate => 2,3,4,5-Tetrahydrodipicolinate. 2,3,4,5-Tetrahydrodipicolinate + NAD+ + H2O <=> (2S,4S)-4-Hydroxy-2,3,4,5-tetrahydrodipicolinate + NADH + H+ (R04198, EC 1.17.1.8). Catalysed by 4-hydroxy-tetrahydrodipicolinate reductase: M3Q_185. Alternatively: 2,3,4,5-Tetrahydrodipicolinate + NADP+ + H2O <=> (2S,4S)-4-Hydroxy-2,3,4,5-tetrahydrodipicolinate + NADPH + H+ (R04199, EC 1.17.1.8). Catalysed by 4-hydroxy-tetrahydrodipicolinate reductase: M3Q_185.
5. 2,3,4,5-Tetrahydrodipicolinate => N-Succinyl-2-L-amino-6-oxoheptanedioate. Succinyl-CoA + 2,3,4,5-Tetrahydrodipicolinate + H2O <=> CoA + N-Succinyl-2-L-amino-6-oxoheptanedioate (R04365, EC 2.3.1.117). Catalysed by 2,3,4,5-tetrahydropyridine-2,6-dicarboxylate N-succinyltransferase: M3Q_3048.
6. N-Succinyl-2-L-amino-6-oxoheptanedioate => N-Succinyl-LL-2,6-diaminoheptanedioate. N-Succinyl-LL-2,6-diaminoheptanedioate + 2-Oxoglutarate <=> N-Succinyl-2-L-amino-6-oxoheptanedioate + L-Glutamate (R04475, EC 2.6.1.17). Catalysed by acetylornithine/N-succinyldiaminopimelate aminotransferase: M3Q_2397; N-succinyldiaminopimelate aminotransferase: M3Q_1860.
7. N-Succinyl-LL-2,6-diaminoheptanedioate => LL-2,6-Diaminoheptanedioate. N-Succinyl-LL-2,6-diaminoheptanedioate + H2O <=> Succinate + LL-2,6-Diaminoheptanedioate (R02734, EC 3.5.1.18). Catalysed by succinyl-diaminopimelate desuccinylase: M3Q_3286.
8. LL-2,6-Diaminoheptanedioate <=> meso-2,6-Diaminoheptanedioate (R02735, EC 5.1.1.7). Catalysed by diaminopimelate epimerase: M3Q_3107.
9. meso-2,6-Diaminoheptanedioate => L-Lysine. meso-2,6-Diaminoheptanedioate <=> L-Lysine + CO2 (R00451, EC 4.1.1.20). Catalysed by diaminopimelate decarboxylase: M3Q_3108.

[Histidine biosynthesis, PRPP => histidine (module M00026, complete in this genome)]
1. 5-Phospho-alpha-D-ribose 1-diphosphate => 1-(5-Phospho-D-ribosyl)-ATP. 1-(5-Phospho-D-ribosyl)-ATP + Diphosphate <=> ATP + 5-Phospho-alpha-D-ribose 1-diphosphate (R01071, EC 2.4.2.17). Catalysed by ATP phosphoribosyltransferase: M3Q_876; ATP phosphoribosyltransferase regulatory subunit: M3Q_1533.
2. 1-(5-Phospho-D-ribosyl)-ATP => Phosphoribosyl-AMP. 1-(5-Phospho-D-ribosyl)-ATP + H2O <=> Phosphoribosyl-AMP + Diphosphate (R04035, EC 3.6.1.31). Catalysed by phosphoribosyl-AMP cyclohydrolase / phosphoribosyl-ATP pyrophosphohydrolase: M3Q_604.
3. Phosphoribosyl-AMP => 5-(5-Phospho-D-ribosylaminoformimino)-1-(5-phosphoribosyl)-imidazole-4-carboxamide. Phosphoribosyl-AMP + H2O <=> 5-(5-Phospho-D-ribosylaminoformimino)-1-(5-phosphoribosyl)-imidazole-4-carboxamide (R04037, EC 3.5.4.19). Catalysed by phosphoribosyl-AMP cyclohydrolase / phosphoribosyl-ATP pyrophosphohydrolase: M3Q_604.
4. 5-(5-Phospho-D-ribosylaminoformimino)-1-(5-phosphoribosyl)-imidazole-4-carboxamide <=> N-(5'-Phospho-D-1'-ribulosylformimino)-5-amino-1-(5''-phospho-D-ribosyl)-4-imidazolecarboxamide (R04640, EC 5.3.1.16). Catalysed by phosphoribosylformimino-5-aminoimidazole carboxamide ribotide isomerase: M3Q_3671.
5. N-(5'-Phospho-D-1'-ribulosylformimino)-5-amino-1-(5''-phospho-D-ribosyl)-4-imidazolecarboxamide => D-erythro-1-(Imidazol-4-yl)glycerol 3-phosphate. N-(5'-Phospho-D-1'-ribulosylformimino)-5-amino-1-(5''-phospho-D-ribosyl)-4-imidazolecarboxamide + L-Glutamine <=> D-erythro-1-(Imidazol-4-yl)glycerol 3-phosphate + 1-(5'-Phosphoribosyl)-5-amino-4-imidazolecarboxamide + L-Glutamate (R04558, EC 4.3.2.10). Catalysed by imidazole glycerol-phosphate synthase subunit HisF: M3Q_3678; imidazole glycerol-phosphate synthase subunit HisH: M3Q_3668.
6. D-erythro-1-(Imidazol-4-yl)glycerol 3-phosphate => 3-(Imidazol-4-yl)-2-oxopropyl phosphate. D-erythro-1-(Imidazol-4-yl)glycerol 3-phosphate <=> 3-(Imidazol-4-yl)-2-oxopropyl phosphate + H2O (R03457, EC 4.2.1.19). Catalysed by imidazoleglycerol-phosphate dehydratase: M3Q_3667.
7. 3-(Imidazol-4-yl)-2-oxopropyl phosphate => L-Histidinol phosphate. L-Histidinol phosphate + 2-Oxoglutarate <=> 3-(Imidazol-4-yl)-2-oxopropyl phosphate + L-Glutamate (R03243, EC 2.6.1.9). Catalysed by histidinol-phosphate aminotransferase: M3Q_878.
8. L-Histidinol phosphate => L-Histidinol. L-Histidinol phosphate + H2O <=> L-Histidinol + Orthophosphate (R03013, EC 3.1.3.15). Catalysed by histidinol-phosphatase: M3Q_665.
9. L-Histidinol => L-Histidinal. L-Histidinol + NAD+ <=> L-Histidinal + NADH + H+ (R03012, EC 1.1.1.23). Catalysed by histidinol dehydrogenase: M3Q_877.
10. L-Histidinal => L-Histidine. L-Histidinal + H2O + NAD+ <=> L-Histidine + NADH + H+ (R01163, EC 1.1.1.23). Catalysed by histidinol dehydrogenase: M3Q_877.

[Shikimate pathway, phosphoenolpyruvate + erythrose-4P => chorismate (module M00022, complete in this genome)]
1. Phosphoenolpyruvate + D-Erythrose 4-phosphate => 2-Dehydro-3-deoxy-D-arabino-heptonate 7-phosphate. Phosphoenolpyruvate + D-Erythrose 4-phosphate + H2O <=> 2-Dehydro-3-deoxy-D-arabino-heptonate 7-phosphate + Orthophosphate (R01826, EC 2.5.1.54). Catalysed by 3-deoxy-7-phosphoheptulonate synthase: M3Q_2043, M3Q_2365.
2. 2-Dehydro-3-deoxy-D-arabino-heptonate 7-phosphate => 3-Dehydroquinate. 2-Dehydro-3-deoxy-D-arabino-heptonate 7-phosphate <=> 3-Dehydroquinate + Orthophosphate (R03083, EC 4.2.3.4). Catalysed by 3-dehydroquinate synthase: M3Q_3617.
3. 3-Dehydroquinate => 3-Dehydroshikimate. 3-Dehydroquinate <=> 3-Dehydroshikimate + H2O (R03084, EC 4.2.1.10). Catalysed by 3-dehydroquinate dehydratase I: M3Q_2341; 3-dehydroquinate dehydratase II: M3Q_2481.
4. 3-Dehydroshikimate => Shikimate. Shikimate + NADP+ <=> 3-Dehydroshikimate + NADPH + H+ (R02413, EC 1.1.1.25). Catalysed by shikimate dehydrogenase: M3Q_3539.
5. Shikimate => Shikimate 3-phosphate. ATP + Shikimate <=> ADP + Shikimate 3-phosphate (R02412, EC 2.7.1.71). Catalysed by shikimate kinase: M3Q_3618.
6. Shikimate 3-phosphate => 5-O-(1-Carboxyvinyl)-3-phosphoshikimate. Phosphoenolpyruvate + Shikimate 3-phosphate <=> Orthophosphate + 5-O-(1-Carboxyvinyl)-3-phosphoshikimate (R03460, EC 2.5.1.19). Catalysed by cyclohexadieny/prephenate dehydrogenase / 3-phosphoshikimate 1-carboxyvinyltransferase: M3Q_2741.
7. 5-O-(1-Carboxyvinyl)-3-phosphoshikimate => Chorismate. 5-O-(1-Carboxyvinyl)-3-phosphoshikimate <=> Chorismate + Orthophosphate (R01714, EC 4.2.3.5). Catalysed by chorismate synthase: M3Q_2081.

[Tryptophan biosynthesis, chorismate => tryptophan (module M00023, complete in this genome)]
1. Chorismate => Anthranilate. Chorismate + Ammonia <=> Anthranilate + Pyruvate + H2O (R00985, EC 4.1.3.27). Catalysed by anthranilate synthase component I: M3Q_538; anthranilate synthase component II: M3Q_2819. Alternatively: Chorismate + L-Glutamine <=> Anthranilate + Pyruvate + L-Glutamate (R00986, EC 4.1.3.27). Catalysed by anthranilate synthase component I: M3Q_538; anthranilate synthase component II: M3Q_2819.
2. Anthranilate => N-(5-Phospho-D-ribosyl)anthranilate. N-(5-Phospho-D-ribosyl)anthranilate + Diphosphate <=> Anthranilate + 5-Phospho-alpha-D-ribose 1-diphosphate (R01073, EC 2.4.2.18). Catalysed by anthranilate phosphoribosyltransferase: M3Q_2822.
3. N-(5-Phospho-D-ribosyl)anthranilate <=> 1-(2-Carboxyphenylamino)-1-deoxy-D-ribulose 5-phosphate (R03509, EC 5.3.1.24). Catalysed by phosphoribosylanthranilate isomerase: M3Q_3361.
4. 1-(2-Carboxyphenylamino)-1-deoxy-D-ribulose 5-phosphate => Indoleglycerol phosphate. 1-(2-Carboxyphenylamino)-1-deoxy-D-ribulose 5-phosphate <=> Indoleglycerol phosphate + CO2 + H2O (R03508, EC 4.1.1.48). Catalysed by indole-3-glycerol phosphate synthase: M3Q_2823.
5. Indoleglycerol phosphate => L-Tryptophan. L-Serine + Indoleglycerol phosphate <=> L-Tryptophan + D-Glyceraldehyde 3-phosphate + H2O (R02722, EC 4.2.1.20). Catalysed by tryptophan synthase alpha chain: M3Q_3355; tryptophan synthase beta chain: M3Q_2079, M3Q_3360.

[Threonine biosynthesis, aspartate => homoserine => threonine (module M00018, complete in this genome)]
1. L-Aspartate => 4-Phospho-L-aspartate. Reaction R00480 (M3Q_1530), as in step 1 of module M00016.
2. 4-Phospho-L-aspartate => L-Aspartate 4-semialdehyde. Reaction R02291 (M3Q_682), as in step 2 of module M00016.
3. L-Aspartate 4-semialdehyde => L-Homoserine. L-Homoserine + NAD+ <=> L-Aspartate 4-semialdehyde + NADH + H+ (R01773, EC 1.1.1.3). Catalysed by homoserine dehydrogenase: M3Q_2097, M3Q_505. Alternatively: L-Homoserine + NADP+ <=> L-Aspartate 4-semialdehyde + NADPH + H+ (R01775, EC 1.1.1.3). Catalysed by homoserine dehydrogenase: M3Q_2097, M3Q_505.
4. L-Homoserine => O-Phospho-L-homoserine. ATP + L-Homoserine <=> ADP + O-Phospho-L-homoserine (R01771, EC 2.7.1.39). Catalysed by phosphoserine / homoserine phosphotransferase: M3Q_3254; homoserine kinase type II: M3Q_3677.
5. O-Phospho-L-homoserine => L-Threonine. O-Phospho-L-homoserine + H2O <=> L-Threonine + Orthophosphate (R01466, EC 4.2.3.1). Catalysed by threonine synthase: M3Q_504.

[Ornithine biosynthesis, glutamate => ornithine (module M00028, complete in this genome)]
1. L-Glutamate => N-Acetyl-L-glutamate. Acetyl-CoA + L-Glutamate <=> CoA + N-Acetyl-L-glutamate (R00259, EC 2.3.1.1). Catalysed by glutamate N-acetyltransferase / amino-acid N-acetyltransferase: M3Q_902; amino-acid N-acetyltransferase: M3Q_262.
2. N-Acetyl-L-glutamate => N-Acetyl-L-glutamate 5-phosphate. ATP + N-Acetyl-L-glutamate <=> ADP + N-Acetyl-L-glutamate 5-phosphate (R02649, EC 2.7.2.8). Catalysed by acetylglutamate kinase: M3Q_1084.
3. N-Acetyl-L-glutamate 5-phosphate => N-Acetyl-L-glutamate 5-semialdehyde. N-Acetyl-L-glutamate 5-semialdehyde + Orthophosphate + NADP+ <=> N-Acetyl-L-glutamate 5-phosphate + NADPH + H+ (R03443, EC 1.2.1.38). Catalysed by N-acetyl-gamma-glutamyl-phosphate reductase: M3Q_2370.
4. N-Acetyl-L-glutamate 5-semialdehyde => N-Acetylornithine. N-Acetylornithine + 2-Oxoglutarate <=> N-Acetyl-L-glutamate 5-semialdehyde + L-Glutamate (R02283, EC 2.6.1.11). Catalysed by acetylornithine/N-succinyldiaminopimelate aminotransferase: M3Q_2397.
5. N-Acetylornithine => L-Ornithine. N-Acetylornithine + L-Glutamate <=> L-Ornithine + N-Acetyl-L-glutamate (R02282, EC 2.3.1.35). Catalysed by glutamate N-acetyltransferase / amino-acid N-acetyltransferase: M3Q_902.

[Pentose phosphate pathway, non-oxidative phase, fructose-6P => ribose-5P (module M00007, complete in this genome)]
1. D-Fructose 6-phosphate + D-Glyceraldehyde 3-phosphate <=> D-Erythrose 4-phosphate + D-Xylulose 5-phosphate (R01067, EC 2.2.1.1). Catalysed by transketolase: M3Q_1268, M3Q_1269, M3Q_1917.
2. D-Erythrose 4-phosphate + D-Fructose 6-phosphate <=> Sedoheptulose 7-phosphate + D-Glyceraldehyde 3-phosphate. Sedoheptulose 7-phosphate + D-Glyceraldehyde 3-phosphate <=> D-Erythrose 4-phosphate + D-Fructose 6-phosphate (R08575, EC 2.2.1.2). Catalysed by transaldolase: M3Q_2508.
3. Sedoheptulose 7-phosphate + D-Glyceraldehyde 3-phosphate <=> D-Ribose 5-phosphate + D-Xylulose 5-phosphate (R01641, EC 2.2.1.1). Catalysed by transketolase: M3Q_1268, M3Q_1269, M3Q_1917.
4. D-Xylulose 5-phosphate <=> D-Ribulose 5-phosphate. D-Ribulose 5-phosphate <=> D-Xylulose 5-phosphate (R01529, EC 5.1.3.1). Catalysed by ribulose-phosphate 3-epimerase: M3Q_894.
5. D-Ribulose 5-phosphate <=> D-Ribose 5-phosphate. D-Ribose 5-phosphate <=> D-Ribulose 5-phosphate (R01056, EC 5.3.1.6). Catalysed by ribose 5-phosphate isomerase A: M3Q_2373.

[Serine biosynthesis, glycerate-3P => serine (module M00020, complete in this genome)]
1. 3-Phospho-D-glycerate <=> 3-Phosphonooxypyruvate. 3-Phospho-D-glycerate + NAD+ <=> 3-Phosphonooxypyruvate + NADH + H+ (R01513, EC 1.1.1.95). Catalysed by D-3-phosphoglycerate dehydrogenase / 2-oxoglutarate reductase: M3Q_2246, M3Q_3581.
2. 3-Phosphonooxypyruvate <=> O-Phospho-L-serine. O-Phospho-L-serine + 2-Oxoglutarate <=> 3-Phosphonooxypyruvate + L-Glutamate (R04173, EC 2.6.1.52). Catalysed by phosphoserine aminotransferase: M3Q_3093.
3. O-Phospho-L-serine => L-Serine. O-Phospho-L-serine + H2O <=> L-Serine + Orthophosphate (R00582, EC 3.1.3.3). Catalysed by phosphoserine phosphatase: M3Q_131; phosphoserine / homoserine phosphotransferase: M3Q_3254.

[Phenylalanine biosynthesis, chorismate => phenylpyruvate => phenylalanine (module M00024, complete in this genome)]
1. Chorismate <=> Prephenate (R01715, EC 5.4.99.5). Catalysed by chorismate mutase: M3Q_2536; chorismate mutase / prephenate dehydratase: M3Q_2742.
2. Prephenate => Phenylpyruvate. Prephenate <=> Phenylpyruvate + H2O + CO2 (R01373, EC 4.2.1.51). Catalysed by chorismate mutase / prephenate dehydratase: M3Q_2742.
3. Phenylpyruvate => L-Phenylalanine. L-Phenylalanine + 2-Oxoglutarate <=> Phenylpyruvate + L-Glutamate (R00694, EC 2.6.1.1, 2.6.1.57, 2.6.1.9). Catalysed by aspartate aminotransferase: M3Q_3020; histidinol-phosphate aminotransferase: M3Q_878; aromatic-amino-acid transaminase: M3Q_308.

[Tyrosine biosynthesis, chorismate => arogenate => tyrosine (module M00040, complete in this genome)]
1. Chorismate => Prephenate. Reaction R01715 (M3Q_2536, M3Q_2742), as in step 1 of module M00024.
2. Prephenate => L-Arogenate. Oxaloacetate + L-Arogenate <=> L-Aspartate + Prephenate (R01731, EC 2.6.1.57). Catalysed by aromatic-amino-acid transaminase: M3Q_308.
3. L-Arogenate => L-Tyrosine. L-Arogenate + NAD+ <=> L-Tyrosine + CO2 + NADH + H+ (R00732, EC 1.3.1.43). Catalysed by cyclohexadieny/prephenate dehydrogenase / 3-phosphoshikimate 1-carboxyvinyltransferase: M3Q_2741.

[Citrate cycle, first carbon oxidation, oxaloacetate => 2-oxoglutarate (module M00010, complete in this genome)]
1. Oxaloacetate + Acetyl-CoA => Citrate. Citrate + CoA <=> Acetyl-CoA + H2O + Oxaloacetate (R00351, EC 2.3.3.1, 2.3.3.5). Catalysed by citrate synthase: M3Q_3193; 2-methylcitrate synthase: M3Q_311.
2. Citrate => Isocitrate. Citrate <=> cis-Aconitate + H2O (R01325, EC 4.2.1.3). Catalysed by aconitate hydratase: M3Q_806; aconitate hydratase 2 / 2-methylisocitrate dehydratase: M3Q_2577. Then: Isocitrate <=> cis-Aconitate + H2O (R01900, EC 4.2.1.3). Catalysed by aconitate hydratase: M3Q_806; aconitate hydratase 2 / 2-methylisocitrate dehydratase: M3Q_2577. Alternatively: Citrate <=> Isocitrate (R01324, EC 4.2.1.3). Catalysed by aconitate hydratase: M3Q_806; aconitate hydratase 2 / 2-methylisocitrate dehydratase: M3Q_2577.
3. Isocitrate => 2-Oxoglutarate. Isocitrate + NADP+ <=> Oxalosuccinate + NADPH + H+ (R01899, EC 1.1.1.42). Catalysed by isocitrate dehydrogenase: M3Q_2989, M3Q_2991. Then: Oxalosuccinate <=> 2-Oxoglutarate + CO2 (R00268, EC 1.1.1.42). Catalysed by isocitrate dehydrogenase: M3Q_2989, M3Q_2991. Alternatively: Isocitrate + NADP+ <=> 2-Oxoglutarate + CO2 + NADPH + H+ (R00267, EC 1.1.1.42). Catalysed by isocitrate dehydrogenase: M3Q_2989, M3Q_2991.

[Proline biosynthesis, glutamate => proline (module M00015, complete in this genome)]
1. L-Glutamate => L-Glutamyl 5-phosphate. ATP + L-Glutamate <=> ADP + L-Glutamyl 5-phosphate (R00239, EC 2.7.2.11). Catalysed by glutamate 5-kinase: M3Q_3009.
2. L-Glutamyl 5-phosphate => L-Glutamate 5-semialdehyde. L-Glutamate 5-semialdehyde + Orthophosphate + NADP+ <=> L-Glutamyl 5-phosphate + NADPH + H+ (R03313, EC 1.2.1.41). Catalysed by glutamate-5-semialdehyde dehydrogenase: M3Q_744.
3. L-Glutamate 5-semialdehyde => (S)-1-Pyrroline-5-carboxylate. L-Glutamate 5-semialdehyde <=> (S)-1-Pyrroline-5-carboxylate + H2O (R03314). Non-enzymatic.
4. (S)-1-Pyrroline-5-carboxylate => L-Proline. L-Proline + NADP+ <=> (S)-1-Pyrroline-5-carboxylate + NADPH + H+ (R01251, EC 1.5.1.2). Catalysed by pyrroline-5-carboxylate reductase: M3Q_1591, M3Q_858.

[Arginine biosynthesis, ornithine => arginine (module M00844, complete in this genome)]
1. Carbamoyl phosphate + L-Ornithine => L-Citrulline. Carbamoyl phosphate + L-Ornithine <=> Orthophosphate + L-Citrulline (R01398, EC 2.1.3.3). Catalysed by ornithine carbamoyltransferase: M3Q_2449.
2. L-Citrulline + L-Aspartate => N-(L-Arginino)succinate. ATP + L-Citrulline + L-Aspartate <=> AMP + Diphosphate + N-(L-Arginino)succinate (R01954, EC 6.3.4.5). Catalysed by argininosuccinate synthase: M3Q_1487.
3. N-(L-Arginino)succinate => L-Arginine + Fumarate. N-(L-Arginino)succinate <=> Fumarate + L-Arginine (R01086, EC 4.3.2.1). Catalysed by argininosuccinate lyase: M3Q_524.

[Methionine biosynthesis, aspartate => homoserine => methionine (module M00017, partly present)]
1. L-Aspartate => 4-Phospho-L-aspartate. Reaction R00480 (M3Q_1530), as in step 1 of module M00016.
2. 4-Phospho-L-aspartate => L-Aspartate 4-semialdehyde. Reaction R02291 (M3Q_682), as in step 2 of module M00016.
3. L-Aspartate 4-semialdehyde => L-Homoserine. Reaction R01773 (M3Q_2097, M3Q_505), as in step 3 of module M00018. Alternatively: Reaction R01775 (M3Q_2097, M3Q_505), as in step 3 of module M00018.
4. L-Homoserine => O-Succinyl-L-homoserine. Succinyl-CoA + L-Homoserine <=> CoA + O-Succinyl-L-homoserine (R01777, EC 2.3.1.46). Catalysed by homoserine O-acetyltransferase/O-succinyltransferase: M3Q_727.
5. O-Succinyl-L-homoserine => L-Cystathionine. Reaction R03260. No gene is listed for this step.
6. From the product of step 3: L-Homoserine => O-Phospho-L-homoserine. Reaction R01771 (M3Q_3254, M3Q_3677), as in step 4 of module M00018.
7. O-Phospho-L-homoserine => L-Cystathionine. Reaction R13363. No gene is listed for this step.
8. L-Cystathionine => L-Homocysteine. L-Cystathionine + H2O <=> L-Homocysteine + Ammonia + Pyruvate (R01286, EC 4.4.1.13). Catalysed by cysteine-S-conjugate beta-lyase: M3Q_3513.
9. L-Homocysteine => L-Methionine. 5-Methyltetrahydrofolate + L-Homocysteine <=> Tetrahydrofolate + L-Methionine (R00946, EC 2.1.1.13). Catalysed by 5-methyltetrahydrofolate--homocysteine methyltransferase: M3Q_1270. Alternatively: 5-Methyltetrahydropteroyltri-L-glutamate + L-Homocysteine <=> Tetrahydropteroyltri-L-glutamate + L-Methionine (R04405, EC 2.1.1.14). Catalysed by 5-methyltetrahydropteroyltriglutamate--homocysteine methyltransferase: M3Q_923.

[Glycolysis, core module involving three-carbon compounds (module M00002, partly present)]
1. Glycerone phosphate <=> D-Glyceraldehyde 3-phosphate. D-Glyceraldehyde 3-phosphate <=> Glycerone phosphate (R01015, EC 5.3.1.1). Catalysed by triosephosphate isomerase (TIM): M3Q_590.
2. D-Glyceraldehyde 3-phosphate <=> 3-Phospho-D-glyceroyl phosphate. D-Glyceraldehyde 3-phosphate + Orthophosphate + NAD+ <=> 3-Phospho-D-glyceroyl phosphate + NADH + H+ (R01061, EC 1.2.1.12). Catalysed by glyceraldehyde 3-phosphate dehydrogenase (phosphorylating): M3Q_1532, M3Q_3013.
3. 3-Phospho-D-glyceroyl phosphate <=> 3-Phospho-D-glycerate. ATP + 3-Phospho-D-glycerate <=> ADP + 3-Phospho-D-glyceroyl phosphate (R01512, EC 2.7.2.3). Catalysed by phosphoglycerate kinase: M3Q_1942.
4. 3-Phospho-D-glycerate <=> 2-Phospho-D-glycerate. 2-Phospho-D-glycerate <=> 3-Phospho-D-glycerate (R01518, EC 5.4.2.12). Catalysed by 2,3-bisphosphoglycerate-independent phosphoglycerate mutase: M3Q_498.
5. 2-Phospho-D-glycerate <=> Phosphoenolpyruvate. 2-Phospho-D-glycerate <=> Phosphoenolpyruvate + H2O (R00658, EC 4.2.1.11). Catalysed by enolase 1/2/3: M3Q_2354.
6. Phosphoenolpyruvate => Pyruvate. Reaction R00200. No gene is listed for this step.

[Tyrosine biosynthesis, chorismate => HPP => tyrosine (module M00025, partly present)]
1. Chorismate => Prephenate. Reaction R01715 (M3Q_2536, M3Q_2742), as in step 1 of module M00024.
2. Prephenate => 3-(4-Hydroxyphenyl)pyruvate. Prephenate + NAD+ <=> 3-(4-Hydroxyphenyl)pyruvate + CO2 + NADH + H+ (R01728, EC 1.3.1.12). Catalysed by cyclohexadieny/prephenate dehydrogenase / 3-phosphoshikimate 1-carboxyvinyltransferase: M3Q_2741.
3. 3-(4-Hydroxyphenyl)pyruvate => L-Tyrosine. L-Tyrosine + 2-Oxoglutarate <=> 3-(4-Hydroxyphenyl)pyruvate + L-Glutamate (R00734, EC 2.6.1.1, 2.6.1.57, 2.6.1.9). Catalysed by aspartate aminotransferase: M3Q_3020; histidinol-phosphate aminotransferase: M3Q_878; aromatic-amino-acid transaminase: M3Q_308.

[Isoleucine biosynthesis, pyruvate => 2-oxobutanoate (module M00535, partly present)]
1. Pyruvate => (R)-2-Methylmalate. Reaction R07399. No gene is listed for this step.
2. (R)-2-Methylmalate => 2-Methylmaleate. (R)-2-Methylmalate <=> 2-Methylmaleate + H2O (R03896, EC 4.2.1.35). Catalysed by 3-isopropylmalate/(R)-2-methylmalate dehydratase large subunit: M3Q_670; 3-isopropylmalate/(R)-2-methylmalate dehydratase small subunit: M3Q_671.
3. 2-Methylmaleate => D-erythro-3-Methylmalate. 2-Methylmaleate + H2O <=> D-erythro-3-Methylmalate (R03898, EC 4.2.1.35). Catalysed by 3-isopropylmalate/(R)-2-methylmalate dehydratase large subunit: M3Q_670; 3-isopropylmalate/(R)-2-methylmalate dehydratase small subunit: M3Q_671.
4. D-erythro-3-Methylmalate => 2-Oxobutanoate. 2-Oxobutanoate + CO2 + NADH + H+ <=> D-erythro-3-Methylmalate + NAD+ (R00994, EC 1.1.1.85). Catalysed by 3-isopropylmalate dehydrogenase: M3Q_673.

[Further reactions]
L-Threonine => 2-Oxobutanoate. L-Threonine <=> 2-Oxobutanoate + Ammonia (R00996, EC 4.3.1.19). Catalysed by threonine dehydratase: M3Q_2374, M3Q_3272.
L-Methionine => S-Adenosyl-L-methionine. Orthophosphate + Diphosphate + S-Adenosyl-L-methionine <=> ATP + L-Methionine + H2O (R00177, EC 2.5.1.6). Catalysed by S-adenosylmethionine synthetase: M3Q_1916.
S-Adenosyl-L-homocysteine => S-Ribosyl-L-homocysteine. S-Adenosyl-L-homocysteine + H2O <=> S-Ribosyl-L-homocysteine + Adenine (R00194, EC 3.2.2.9). Catalysed by adenosylhomocysteine nucleosidase: M3Q_255, M3Q_986.
D-Fructose 1,6-bisphosphate <=> D-Glyceraldehyde 3-phosphate. D-Fructose 1,6-bisphosphate <=> Glycerone phosphate + D-Glyceraldehyde 3-phosphate (R01068, EC 4.1.2.13). Catalysed by fructose-bisphosphate aldolase, class II: M3Q_1944.
L-Arogenate => L-Phenylalanine. L-Arogenate <=> L-Phenylalanine + H2O + CO2 (R00691, EC 4.2.1.51). Catalysed by chorismate mutase / prephenate dehydratase: M3Q_2742.
L-Serine => O-Acetyl-L-serine. L-Serine + Acetyl-CoA <=> O-Acetyl-L-serine + CoA (R00586, EC 2.3.1.30). Catalysed by serine O-acetyltransferase: M3Q_1803.
D-Ribose 5-phosphate => 5-Phospho-alpha-D-ribose 1-diphosphate. ATP + D-Ribose 5-phosphate <=> AMP + 5-Phospho-alpha-D-ribose 1-diphosphate (R01049, EC 2.7.6.1). Catalysed by ribose-phosphate pyrophosphokinase: M3Q_1033, M3Q_2221.
L-Aspartate 4-semialdehyde => L-2,4-Diaminobutanoate. L-Glutamate + L-Aspartate 4-semialdehyde <=> 2-Oxoglutarate + L-2,4-Diaminobutanoate (R06977, EC 2.6.1.76). Catalysed by diaminobutyrate-2-oxoglutarate transaminase: M3Q_2965.
3-Methyl-2-oxobutanoic acid => alpha-Isopropylmalate. alpha-Isopropylmalate + CoA <=> Acetyl-CoA + 3-Methyl-2-oxobutanoic acid + H2O (R01213, EC 2.3.3.13). Catalysed by 2-isopropylmalate synthase: M3Q_728.
alpha-Isopropylmalate => (2R,3S)-3-Isopropylmalate. (2R,3S)-3-Isopropylmalate <=> alpha-Isopropylmalate (R10170, EC 4.2.1.33). Catalysed by 3-isopropylmalate/(R)-2-methylmalate dehydratase large subunit: M3Q_670; 3-isopropylmalate/(R)-2-methylmalate dehydratase small subunit: M3Q_671.
(2R,3S)-3-Isopropylmalate => 4-Methyl-2-oxopentanoate. (2R,3S)-3-Isopropylmalate + NAD+ <=> 4-Methyl-2-oxopentanoate + CO2 + NADH + H+ (R10052, EC 1.1.1.85). Catalysed by 3-isopropylmalate dehydrogenase: M3Q_673.
L-Aspartate <=> Oxaloacetate. L-Aspartate + 2-Oxoglutarate <=> Oxaloacetate + L-Glutamate (R00355, EC 2.6.1.1). Catalysed by aspartate aminotransferase: M3Q_3020.
L-Aspartate => L-Alanine. L-Aspartate <=> L-Alanine + CO2 (R00397, EC 4.1.1.12). Catalysed by aspartate 4-decarboxylase: M3Q_2677.
L-Glutamate => L-Glutamine. ATP + L-Glutamate + Ammonia <=> ADP + Orthophosphate + L-Glutamine (R00253, EC 6.3.1.2). Catalysed by glutamine synthetase: M3Q_2816.
L-Glutamine => L-Glutamate. 2 L-Glutamate + NADP+ <=> L-Glutamine + 2-Oxoglutarate + NADPH + H+ (R00114, EC 1.4.1.13). Catalysed by glutamate synthase (NADPH) large chain: M3Q_3615; glutamate synthase (NADPH) small chain: M3Q_3614.
Glycine <=> L-Serine. 5,10-Methylenetetrahydrofolate + Glycine + H2O <=> Tetrahydrofolate + L-Serine (R00945, EC 2.1.2.1). Catalysed by glycine hydroxymethyltransferase: M3Q_2773.
L-Serine => Pyruvate. L-Serine <=> Pyruvate + Ammonia (R00220, EC 4.3.1.17, 4.3.1.19). Catalysed by L-serine dehydratase: M3Q_1695; threonine dehydratase: M3Q_2374, M3Q_3272.
2-Oxoglutarate <=> L-Glutamate. L-Alanine + 2-Oxoglutarate <=> Pyruvate + L-Glutamate (R00258, EC 2.6.1.2). Catalysed by alanine-synthesizing transaminase: M3Q_1855.
(S)-1-Pyrroline-5-carboxylate => L-Proline. L-Proline + NAD+ <=> (S)-1-Pyrroline-5-carboxylate + NADH + H+ (R01248, EC 1.5.1.2). Catalysed by pyrroline-5-carboxylate reductase: M3Q_1591, M3Q_858.
O-Acetyl-L-serine => S-Sulfo-L-cysteine. O-Acetyl-L-serine + Thiosulfate <=> S-Sulfo-L-cysteine + Acetate (R03132, EC 2.5.1.144). Catalysed by S-sulfo-L-cysteine synthase (O-acetyl-L-serine-dependent): M3Q_824.
L-Histidinol => L-Histidine. L-Histidinol + 2 NAD+ + H2O <=> L-Histidine + 2 NADH + 2 H+ (R01158, EC 1.1.1.23). Catalysed by histidinol dehydrogenase: M3Q_877.
L-Leucine <=> 4-Methyl-2-oxopentanoate. L-Leucine + 2-Oxoglutarate <=> 4-Methyl-2-oxopentanoate + L-Glutamate (R01090, EC 2.6.1.42). Catalysed by branched-chain amino acid aminotransferase: M3Q_3392.

[Modules complete in this genome]
Valine/isoleucine biosynthesis, pyruvate => valine / 2-oxobutanoate => isoleucine (M00019)
Serine biosynthesis, glycerate-3P => serine (M00020)
Shikimate pathway, phosphoenolpyruvate + erythrose-4P => chorismate (M00022)
Tryptophan biosynthesis, chorismate => tryptophan (M00023)
Phenylalanine biosynthesis, chorismate => phenylpyruvate => phenylalanine (M00024)
Histidine biosynthesis, PRPP => histidine (M00026)
Ornithine biosynthesis, glutamate => ornithine (M00028)
Tyrosine biosynthesis, chorismate => arogenate => tyrosine (M00040)
Citrate cycle, first carbon oxidation, oxaloacetate => 2-oxoglutarate (M00010)
PRPP biosynthesis, ribose-5P => PRPP (M00005)
Pentose phosphate pathway, non-oxidative phase, fructose-6P => ribose-5P (M00007)
Proline biosynthesis, glutamate => proline (M00015)
Lysine biosynthesis, succinyl-DAP pathway, aspartate => lysine (M00016)
Threonine biosynthesis, aspartate => homoserine => threonine (M00018)
Isoleucine biosynthesis, threonine => 2-oxobutanoate => isoleucine (M00570)
Leucine biosynthesis, 2-oxoisovalerate => 2-oxoisocaproate (M00432)
Arginine biosynthesis, ornithine => arginine (M00844)
